Pyrimidine synthesis in Salmonella enterica subsp enterica serovar Newport str Henan 3
Subsystem of AGORA2 Salmonella enterica subsp enterica serovar Newport str Henan 3, a genome-scale metabolic model of Salmonella enterica subsp enterica serovar Newport str Henan 3, version 2.01. It holds 23 reactions and 22 genes.

reaction | equation | compartment | EC | gene rule | PMID
CBPS: Carbamoyl-Phosphate Synthase (Glutamine-Hydrolysing) | 2 ATP + L-glutamine + H2O + Bicarbonate -> 2 ADP + Carbamoyl phosphate + L-glutamate + 2 H+ + phosphate | cytosol | 6.3.5.5 | 1275975.3.1939_4.peg or 1275975.3.1940_1.peg | -
ASPCT: aspartate carbamoyltransferase | L-aspartate + Carbamoyl phosphate -> N-Carbamoyl-L-aspartate + H+ + phosphate | cytosol | 2.1.3.2 | 1275975.3.1714_5.peg | -
DHORTS: Dihydroorotase | (S)-dihydroorotate + H2O <-> N-Carbamoyl-L-aspartate + H+ | cytosol | 3.5.2.3 | 1275975.3.1035_6.peg | -
CTPS2: CTP Synthase (Glutamine) | ATP + L-glutamine + H2O + UTP -> ADP + CTP + L-glutamate + 2 H+ + phosphate | cytosol | 6.3.4.2 | 1275975.3.2569_19.peg | -
DHORD2: dihydoorotic acid dehydrogenase (quinone8) | (S)-dihydroorotate + Ubiquinone-8 -> Orotate + Ubiquinol-8 | cytosol | 1.3.5.2 | 1275975.3.1141_7.peg | -
OROTPT: Orotidine-5-phosphate pyrophosphate phosphoribosyltransferase | Orotate + 5-Phospho-alpha-D-ribose 1-diphosphate -> Orotidine 5-phosphate + Diphosphate | cytosol | 2.4.2.10 | 1275975.3.3556_13.peg | -
OMPDC: Orotidine-5-Phosphate Decarboxylase | H+ + Orotidine 5-phosphate -> CO2 + UMP | cytosol | 4.1.1.23 | 1275975.3.457_14.peg | -
DHORD5: dihydroorotic acid (menaquinone-8) | (S)-dihydroorotate + Menaquinone 8 -> Menaquinol 8 + Orotate | cytosol | 1.3.5.2 | 1275975.3.1141_7.peg | -
URIK1: Uridine Kinase (ATP:Uridine) | ATP + Uridine -> ADP + H+ + UMP | cytosol | 2.7.1.213, 2.7.1.48 | G208_RS24680 or WP_000132080.1 or (G208_RS36510 or WP_000806790.1) | -
URIK10: cytidine kinase (dCTP:Cytidine) | Cytidine + dCTP -> CMP + dCDP + H+ | cytosol | 2.7.1.48 | G208_RS24680 or (G208_RS36510 or WP_000806790.1) | -
URIK11: cytidine kinase (dUTP:Cytidine) | Cytidine + dUTP -> CMP + dUDP + H+ | cytosol | 2.7.1.48 | G208_RS24680 or (WP_000806790.1 or G208_RS36510) | -
URIK12: cytidine kinase (dATP:Cytidine) | Cytidine + dATP -> CMP + dADP + H+ | cytosol | 2.7.1.48 | G208_RS24680 or (G208_RS36510 or WP_000806790.1) | -
URIK13: cytidine kinase (dGTP:Cytidine) | Cytidine + dGTP -> CMP + dGDP + H+ | cytosol | 2.7.1.48 | G208_RS24680 or (G208_RS36510 or WP_000806790.1) | -
URIK14: cytidine kinase (dTTP:Cytidine) | Cytidine + dTTP -> CMP + dTDP + H+ | cytosol | 2.7.1.48 | G208_RS24680 or (G208_RS36510 or WP_000806790.1) | -
URIK2: uridine kinase (GTP:Uridine) | GTP + Uridine -> GDP + H+ + UMP | cytosol | 2.7.1.48 | G208_RS24680 or WP_000132080.1 or (WP_000806790.1 or G208_RS36510) | -
URIK3: uridine kinase (ITP:Uridine) | ITP(3-) + Uridine -> H+ + IDP(3-) + UMP | cytosol | 2.7.1.48 | G208_RS24680 or WP_000132080.1 or (G208_RS36510 or WP_000806790.1) | -
URIK4: uridine kinase (UTP:Uridine) | Uridine + UTP -> H+ + UDP + UMP | cytosol | 2.7.1.48 | G208_RS24680 or (G208_RS36510 or WP_000806790.1) | -
URIK5: uridine kinase (dCTP:Uridine) | dCTP + Uridine -> dCDP + H+ + UMP | cytosol | 2.7.1.48 | G208_RS24680 or (WP_000806790.1 or G208_RS36510) | -
URIK6: uridine kinase (dUTP:Uridine) | dUTP + Uridine -> dUDP + H+ + UMP | cytosol | 2.7.1.48 | G208_RS24680 or (WP_000806790.1 or G208_RS36510) | -
URIK7: uridine kinase (dATP:Uridine) | dATP + Uridine -> dADP + H+ + UMP | cytosol | 2.7.1.48 | G208_RS24680 or (WP_000806790.1 or G208_RS36510) | -
URIK8: uridine kinase (dGTP:Uridine) | dGTP + Uridine -> dGDP + H+ + UMP | cytosol | 2.7.1.48 | G208_RS24680 or (WP_000806790.1 or G208_RS36510) | -
URIK9: uridine kinase (dTTP:Uridine) | dTTP + Uridine -> dTDP + H+ + UMP | cytosol | 2.7.1.48 | G208_RS24680 or (WP_000806790.1 or G208_RS36510) | -
YUMPS: yUMP synthetase | alpha-D-Ribose 5-phosphate + uracil <-> H2O + Pseudouridine 5-phosphate | cytosol | 4.2.1.70 | (G208_RS38675 and G208_RS34970) or ((G208_RS29350 or WP_000846319.1) and G208_RS44575 and G208_RS33835 and (WP_000079130.1 or G208_RS38105) and G208_RS26710 and G208_RS29095) | -

Genes: 1275975.3.1714_5.peg, 1275975.3.1939_4.peg, 1275975.3.1940_1.peg, 1275975.3.2569_19.peg, 1275975.3.1141_7.peg, 1275975.3.1035_6.peg, 1275975.3.457_14.peg, 1275975.3.3556_13.peg, G208_RS24680, WP_000132080.1, G208_RS36510, WP_000806790.1, G208_RS38675, G208_RS34970, G208_RS29350, WP_000846319.1, G208_RS44575, G208_RS33835, WP_000079130.1, G208_RS38105, G208_RS26710, G208_RS29095